TBhypo2152 (joshamilton/Hamilton_acI_2017): Fatty acid biosynthesis
Organism: an organism or community that the file does not name
23 reactions and 7 genes.
The model file names no subsystems; reactions are grouped by the subsystem or pathway that their identifiers have in BiGG, VMH, KEGG or MetaCyc, so a group may be only a fragment of its pathway.

1. Hexadecanoyl-[acyl-carrier protein]:malonyl-CoA (rxn05328_c), EC 1.3.1.9, 2.3.1.86
   (2E)-Hexadecenoyl-[acp] -> hexadecanoyl-acp  (cytosol)
   Genes: TBhypo2152_CDS_1049

2. (3R)-3-Hydroxyoctanoyl-[acyl-carrier-protein]:NADP+ oxidoreductase (rxn05341_c), EC 1.1.1.100, 2.3.1.85, 2.3.1.86
   (R)-3-Hydroxyoctanoyl-[acyl-carrier protein] <-> 3-oxooctanoyl-acp  (cytosol)
   Genes: TBhypo2152_CDS_1319 or TBhypo2152_CDS_987 or TBhypo2152_CDS_1048 or TBhypo2152_CDS_1503

3. (3R)-3-Hydroxytetradecanoyl-[acyl-carrier-protein]:NADP+ (rxn05342_c), EC 1.1.1.100, 2.3.1.85, 2.3.1.86
   HMA <-> 3-oxotetradecanoyl-acp  (cytosol)
   Genes: TBhypo2152_CDS_1319 or TBhypo2152_CDS_987 or TBhypo2152_CDS_1048 or TBhypo2152_CDS_1503

4. Dodecanoyl-[acyl-carrier protein]:malonyl-CoA (rxn05324_c), EC 1.3.1.9, 2.3.1.86
   (2E)-Dodecenoyl-[acp] -> Dodecanoyl-ACP  (cytosol)
   Genes: TBhypo2152_CDS_1049

5. dodecanoyl-[acyl-carrier-protein]:malonyl-[acyl-carrier-protein] (rxn05345_c), EC 2.3.1.179, 2.3.1.180, 2.3.1.41
   Dodecanoyl-ACP + Malonyl-acyl-carrierprotein- -> 3-oxotetradecanoyl-acp + ACP  (cytosol)
   Genes: unknown gene and TBhypo2152_CDS_1380

6. acetyl-CoA:[acyl-carrier-protein] S-acetyltransferase (rxn05349_c), EC 2.3.1.179, 2.3.1.180, 2.3.1.38
   ACP <-> Acetyl-ACP  (cytosol)
   Genes: unknown gene and TBhypo2152_CDS_1380

7. Acyl-[acyl-carrier-protein]:malonyl-[acyl-carrier-protein] (rxn05347_c), EC 2.3.1.179, 2.3.1.180, 2.3.1.41
   Malonyl-acyl-carrierprotein- + Acetyl-ACP -> Acetoacetyl-ACP + ACP  (cytosol)
   Genes: unknown gene and TBhypo2152_CDS_1380

8. (3R)-3-Hydroxybutanoyl-[acyl-carrier protein]:NADP+ oxidoreductase (rxn05339_c), EC 1.1.1.100, 2.3.1.85, 2.3.1.86
   (R)-3-Hydroxybutanoyl-[acyl-carrier protein] <-> Acetoacetyl-ACP  (cytosol)
   Genes: TBhypo2152_CDS_1319 or TBhypo2152_CDS_987 or TBhypo2152_CDS_1048 or TBhypo2152_CDS_1503

9. Butyryl-[acyl-carrier protein]:malonyl-CoA (rxn05322_c), EC 1.3.1.9, 2.3.1.86
   But-2-enoyl-[acyl-carrier protein] -> Butyryl-ACP  (cytosol)
   Genes: TBhypo2152_CDS_1049

10. butyryl-[acyl-carrier protein]:malonyl-[acyl-carrier-protein] (rxn05346_c), EC 2.3.1.179, 2.3.1.180, 2.3.1.41
   Butyryl-ACP + Malonyl-acyl-carrierprotein- -> 3-Oxohexanoyl-[acp] + ACP  (cytosol)
   Genes: unknown gene and TBhypo2152_CDS_1380

11. (3R)-3-Hydroxyhexanoyl-[acyl-carrier-protein]:NADP+ oxidoreductase (rxn05337_c), EC 1.1.1.100, 2.3.1.85, 2.3.1.86
   D-3-Hydroxyhexanoyl-[acp] <-> 3-Oxohexanoyl-[acp]  (cytosol)
   Genes: TBhypo2152_CDS_1319 or TBhypo2152_CDS_987 or TBhypo2152_CDS_1048 or TBhypo2152_CDS_1503

12. (3R)-3-Hydroxydodecanoyl-[acyl-carrier-protein]:NADP+ oxidoreductase (rxn05340_c), EC 1.1.1.100, 2.3.1.85, 2.3.1.86
   D-3-Hydroxydodecanoyl-[acp] <-> 3-oxododecanoyl-acp  (cytosol)
   Genes: TBhypo2152_CDS_1319 or TBhypo2152_CDS_987 or TBhypo2152_CDS_1048 or TBhypo2152_CDS_1503

13. (3R)-3-Hydroxypalmitoyl-[acyl-carrier-protein]:NADP+ oxidoreductase (rxn05336_c), EC 1.1.1.100, 2.3.1.85, 2.3.1.86
   R-3-hydroxypalmitoyl-acyl-carrierprotein- <-> 3-oxohexadecanoyl-acp  (cytosol)
   Genes: TBhypo2152_CDS_1319 or TBhypo2152_CDS_987 or TBhypo2152_CDS_1048 or TBhypo2152_CDS_1503

14. Octanoyl-[acyl-carrier protein]:malonyl-CoA (rxn05325_c), EC 1.3.1.9, 2.3.1.86
   (2E)-Octenoyl-[acp] -> Octanoyl-ACP  (cytosol)
   Genes: TBhypo2152_CDS_1049

15. Octanoyl-[acyl-carrier protein]:malonyl-[acyl-carrier-protein] (rxn05343_c), EC 2.3.1.179, 2.3.1.180, 2.3.1.41
   Octanoyl-ACP + Malonyl-acyl-carrierprotein- -> 3-oxodecanoyl-acp + ACP  (cytosol)
   Genes: unknown gene and TBhypo2152_CDS_1380

16. (3R)-3-Hydroxydecanoyl-[acyl-carrier-protein]:NADP+ oxidoreductase (rxn05338_c), EC 1.1.1.100, 2.3.1.85, 2.3.1.86
   (R)-3-Hydroxydecanoyl-[acyl-carrier protein] <-> 3-oxodecanoyl-acp  (cytosol)
   Genes: TBhypo2152_CDS_1319 or TBhypo2152_CDS_987 or TBhypo2152_CDS_1048 or TBhypo2152_CDS_1503

17. Tetradecanoyl-[acyl-carrier protein]:malonyl-CoA (rxn05323_c), EC 1.3.1.9, 2.3.1.86
   (2E)-Tetradecenoyl-[acp] -> Myristoyl-ACP  (cytosol)
   Genes: TBhypo2152_CDS_1049

18. Tetradecanoyl-[acyl-carrier protein]:malonyl-[acyl-carrier-protein] (rxn05344_c), EC 2.3.1.179, 2.3.1.180, 2.3.1.41
   Myristoyl-ACP + Malonyl-acyl-carrierprotein- -> 3-oxohexadecanoyl-acp + ACP  (cytosol)
   Genes: unknown gene and TBhypo2152_CDS_1380

19. Hexanoyl-[acyl-carrier protein]:malonyl-CoA (rxn05326_c), EC 1.3.1.9, 2.3.1.86
   (2E)-Hexenoyl-[acp] -> Hexanoyl-ACP  (cytosol)
   Genes: TBhypo2152_CDS_1049

20. hexanoyl-[acyl-carrier protein]:malonyl-[acyl-carrier-protein] (rxn05350_c), EC 2.3.1.179, 2.3.1.180, 2.3.1.41
   Hexanoyl-ACP + Malonyl-acyl-carrierprotein- -> 3-oxooctanoyl-acp + ACP  (cytosol)
   Genes: unknown gene and TBhypo2152_CDS_1380

21. Palmitate:CoA ligase (AMP-forming) (rxn00947_c), EC 6.2.1.3
   Palmitate -> Palmitoyl-CoA  (cytosol)
   Genes: TBhypo2152_CDS_1287

22. Decanoyl-[acyl-carrier protein]:malonyl-CoA (rxn05327_c), EC 1.3.1.9, 2.3.1.86
   (2E)-Decenoyl-[acp] -> Decanoyl-ACP  (cytosol)
   Genes: TBhypo2152_CDS_1049

23. Decanoyl-[acyl-carrier protein]:malonyl-[acyl-carrier-protein] (rxn05348_c), EC 2.3.1.179, 2.3.1.180, 2.3.1.41
   Decanoyl-ACP + Malonyl-acyl-carrierprotein- -> 3-oxododecanoyl-acp + ACP  (cytosol)
   Genes: unknown gene and TBhypo2152_CDS_1380